One subsystem of AGORA2 Streptococcus agalactiae BSU92, a genome-scale metabolic model of Streptococcus agalactiae BSU92, version 2.01: 27 reactions and 23 genes.

reaction | equation | compartment | EC | gene rule | PMID
alcophosphamide:NAD+ oxidoreductase | Aldophosphamide + H+ + NADH ⇌ Alcophosphamide + NAD+ | cytosol | - | SAG0108_RS118505 or QOR44_RS07990 [WP_001200719.1] or SAG0108_RS118500 or SAG0108_RS119995 | -
2-carboxybenzaldehyde dehydrogenase | H2O + NAD+ + o-Formylbenzoic acid ⇌ 2 H+ + NADH + Phthalate | cytosol | - | SAG0108_RS111690 or WP_000542448.1 | -
Cyanohydrin benzaldehyde-lyase | Cyanohydrin ⇌ hydrogen cyanide + Ketone | cytosol | - | WP_000934329.1 | -
cis-3-Chloro-2-propene-1-ol:NAD+ oxidoreductase | cis-3-Chloro-2-propene-1-ol + NAD+ ⇌ cis-3-Chloroallyl aldehyde + H+ + NADH | cytosol | - | SAG0108_RS118505 or QOR44_RS07990 [WP_001200719.1] or SAG0108_RS119995 or SAG0108_RS118500 | -
Cyromazine hydrolase | Cyclopropylmelamine + H2O + H+ ⇌ N-Cyclopropylammeline + Ammonium | cytosol | - | SAG0108_RS113515 | -
N-Cyclopropylammeline Hydrolase | N-Cyclopropylammeline + H2O + H+ ⇌ N-Cyclopropylammelide + Ammonium | cytosol | - | SAG0108_RS113515 | -
N-Cyclopropylammelide Hydrolase | N-Cyclopropylammelide + H2O + H+ ⇌ Cyanuric acid + Cyclopropylamine | cytosol | - | SAG0108_RS113515 | -
Dichloromethane chloride-lyase (chloride-hydrolysing) | Dichloromethane + H2O ⇌ 2 Hydrochloric Acid + formaldehyde | cytosol | - | SAG0108_RS111895 or WP_000149081.1 | -
formaldehyde:NAD+ oxidoreductase (mycothiol-formylating) | formaldehyde + Mycothiol + NAD+ ⇌ H+ + NADH + S-Formylmycothiol | cytosol | - | WP_000542448.1 or SAG0108_RS111690 | -
5-deoxy-5-fluorocytidine aminohydrolase | 5-Deoxy-5-fluorocytidine + H2O + H+ ⇌ 5-Deoxy-5-fluorouridine + Ammonium | cytosol | - | SAG0108_RS120730 | -
N-Formimino-L-aspartate hydroxylase | N-Formimino-L-aspartate ⇌ H2O + Imidazolone acetate | cytosol | - | SAG0108_RS113105 | -
5-fluorouridine monophosphate:diphosphate phospho-alpha-D-ribosyl-transferase | 5-Fluorouracil + H+ + 5-Phospho-alpha-D-ribose 1-diphosphate ⇌ 5-Fluorouridine monophosphate + Diphosphate | cytosol | - | WP_000220671.1 or SAG0108_RS118640 | -
2-Hydroxy-cyclohexan-1-one amidohydrolase | epsilon-Caprolactam + H2O ⇌ 6-Aminohexanoate | cytosol | - | SAG0108_RS113105 | -
Trichloroethanol:NAD+ Oxidoreductase | Chloral Hydrate + H+ + NADH → Trichloroethanol + H2O + NAD+ | cytosol | 1.1.1.1 | SAG0108_RS119995 or SAG0108_RS118500 or SAG0108_RS118505 or QOR44_RS07990 [WP_001200719.1] | -
4-Hydroxymethylsalicylaldehyde: NAD+ Oxidoreductase | 2-Hydroxy-4-hydroxymethyl-benzaldehyde + H2O + NAD+ ⇌ 4-Hydroxymethylsalicylate + 2 H+ + NADH | cytosol | - | WP_000542448.1 or SAG0108_RS111690 | -
1-Hydroxy-2-naphthaldehyde: NAD+ Oxidoreductase | 1-Hydroxy-2-naphthaldehyde + H2O + NAD+ ⇌ 1-Hydroxy-2-naphthoate + 2 H+ + NADH | cytosol | - | WP_000542448.1 or SAG0108_RS111690 | -
4-hydroxy-5-phenyltetrahydro-1,3-oxazin-2-one:NAD+ oxidoreductase | 4-Hydroxy-5-phenyltetrahydro-1,3-oxazin-2-one + NAD+ ⇌ 5-Phenyl-1,3-oxazinane-2,4-dione + H+ + NADH | cytosol | - | QOR44_RS07990 [WP_001200719.1] or SAG0108_RS118505 or SAG0108_RS119995 or SAG0108_RS118500 | -
ATP:5-methyldeoxycytidine-5-phosphate phosphotransferase | ATP + Deoxy-5-methylcytidylate ⇌ 5-Methyldeoxycytidine diphosphate + ADP | cytosol | - | pyrH [WP_000433491.1] | -
3-Methylsalicylaldehyde: NAD+ Oxidoreductase | H2O + 2-Hydroxy-3-methylbenzaldehyde + NAD+ ⇌ 3-Methylsalicylate + 2 H+ + NADH | cytosol | - | SAG0108_RS111690 or WP_000542448.1 | -
1-Naphthaldehyde: NAD+ Oxidoreductase | 1-Naphthaldehyde + H2O + NAD+ ⇌ alpha-Naphthoic acid + 2 H+ + NADH | cytosol | - | SAG0108_RS111690 or WP_000542448.1 | -
2-Naphthaldehyde: NAD+ Oxidoreductase | 2-Naphthaldehyde + H2O + NAD+ ⇌ beta-Naphthoic acid + 2 H+ + NADH | cytosol | - | SAG0108_RS111690 or WP_000542448.1 | -
2-phenyl-1,3-propanediol monocarbamate:NAD+ oxidoreductase | 2-Phenyl-1,3-propanediol monocarbamate + NAD+ ⇌ 3-Carbamoyl-2-phenylpropionaldehyde + H+ + NADH | cytosol | - | SAG0108_RS118500 or SAG0108_RS119995 or SAG0108_RS118505 or QOR44_RS07990 [WP_001200719.1] | -
ATP:streptomycin 6-phosphotransferase | ATP + Streptomycin ⇌ ADP + Streptomycin 6-phosphate | cytosol | - | SAG0108_RS114175 or WP_000909523.1 | -
Triacetolactone lactonohydrolase | H2O + Triacetate lactone ⇌ Triacetate | cytosol | - | SAG0108_RS118565 | -
trans-3-Chloro-2-propene-1-ol:NAD+ oxidoreductase | NAD+ + trans-3-Chloro-2-propene-1-ol ⇌ H+ + NADH + trans-3-Chloroallyl aldehyde | cytosol | - | SAG0108_RS118505 or QOR44_RS07990 [WP_001200719.1] or SAG0108_RS119995 or SAG0108_RS118500 | -
6-thioinosine 5-monophosphate:NAD+ oxidoreductase | 6-Thioinosine 5-monophosphate + H2O + NAD+ ⇌ 6-Thioxanthine 5-monophosphate + H+ + NADH | cytosol | - | guaB [WP_000073440.1] | -
ATP:viomycin O-phosphotransferase | ATP + Viomycin ⇌ ADP + H+ + O-Phosphoviomycin | cytosol | - | WP_000833762.1 or WP_000744293.1 or SAG0108_RS112620 or WP_017645083.1 | -

Subsystem: Xenobiotics metabolism